One subsystem of EMBL GEMs Odoribacter splanchnicus DSM 20712 DSM 220712, a genome-scale metabolic model of Odoribacter splanchnicus DSM 20712 DSM 220712: 10 reactions and 8 genes.
The model file names no subsystems; reactions are grouped by the subsystem or pathway that their identifiers have in BiGG, VMH, KEGG or MetaCyc, so a group may be only a fragment of its pathway.

reaction | equation | compartment | EC | gene rule | PMID
Glucose 6-phosphate dehydrogenase | D-Glucose 6-phosphate + Nicotinamide adenine dinucleotide phosphate ⇌ 6-phospho-D-glucono-1,5-lactone + H+ + Nicotinamide adenine dinucleotide phosphate - reduced | cytosol | 1.1.1.49 | zwf | -
6-phosphogluconolactonase | 6-phospho-D-glucono-1,5-lactone + H2O → 6-Phospho-D-gluconate + H+ | cytosol | 3.1.1.31 | pgl | -
Phosphogluconate dehydrogenase | 6-Phospho-D-gluconate + Nicotinamide adenine dinucleotide phosphate → CO2 + Nicotinamide adenine dinucleotide phosphate - reduced + D-Ribulose 5-phosphate | cytosol | 1.1.1.44 | gnd | -
Ribulose 5-phosphate 3-epimerase | D-Ribulose 5-phosphate ⇌ D-Xylulose 5-phosphate | cytosol | 5.1.3.1 | rpe | -
Transketolase | Alpha-D-Ribose 5-phosphate + D-Xylulose 5-phosphate ⇌ Glyceraldehyde 3-phosphate + Sedoheptulose 7-phosphate | cytosol | 2.2.1.1 | CKW01_RS04315 | -
Transaldolase | Glyceraldehyde 3-phosphate + Sedoheptulose 7-phosphate ⇌ D-Erythrose 4-phosphate + D-Fructose 6-phosphate | cytosol | 2.2.1.2 | fsa | -
Transketolase | D-Erythrose 4-phosphate + D-Xylulose 5-phosphate ⇌ D-Fructose 6-phosphate + Glyceraldehyde 3-phosphate | cytosol | 2.2.1.1 | CKW01_RS04315 | -
Ribose-5-phosphate isomerase | Alpha-D-Ribose 5-phosphate ⇌ D-Ribulose 5-phosphate | cytosol | 5.3.1.6 | rpiB | -
Glucose 6 phosphate isomerase | D-Glucose 6-phosphate ⇌ Beta D glucose 6 phosphate | cytosol | 5.3.1.9 | CKW01_RS03280 | -
Beta-D-Glucose-6-phosphate NADP+ 1-oxoreductase | Nicotinamide adenine dinucleotide phosphate + Beta D glucose 6 phosphate → 6-phospho-D-glucono-1,5-lactone + H+ + Nicotinamide adenine dinucleotide phosphate - reduced | cytosol | 1.1.1.49 | zwf | -

Genes: zwf, CKW01_RS03280, gnd, pgl, rpe, rpiB, fsa, CKW01_RS04315

Subsystem: Pentose phosphate pathway